Lipoic acid metabolism in Solitalea canadensis (strain ATCC 29591 / DSM 3403 / NBRC 15130 / NCIMB 12057 / USAM 9D)
Subsystem of Path2Models BMID000000142222, a genome-scale metabolic model of Solitalea canadensis (strain ATCC 29591 / DSM 3403 / NBRC 15130 / NCIMB 12057 / USAM 9D). It holds 4 reactions and 2 genes.
The model assigns no subsystems; reactions are grouped by the KEGG pathway of their KEGG reaction, so a group may be only a fragment of its pathway. Arrows are two-way because the pipeline did not curate directions.

1. protein N6-(octanoyl)lysine:sulfur sulfurtransferase, EC 2.8.1.8
   2 5'-deoxyadenosine + 2 L-methionine zwitterion + a [lipoyl-carrier protein] N6-lipoyl-L-lysine <-> 2 S-adenosyl-L-methionine + Protein N6-(octanoyl)lysine + 2 a sulfur acceptor  (intracellular)
   Genes: Solca_4375

2. octanoyl-[acp]:protein N6-octanoyltransferase, EC 2.3.1.181
   apoprotein + octanoyl-[acyl-carrier protein] <-> Protein N6-(octanoyl)lysine + holo-[acyl-carrier protein]  (intracellular)
   Genes: Solca_4113

3. lipoyl-[acp]:protein N6-lipoyltransferase, EC 2.3.1.181
   holo-[acyl-carrier protein] + a [lipoyl-carrier protein] N6-lipoyl-L-lysine <-> Lipoyl-[acp] + apoprotein  (intracellular)
   Genes: Solca_4113

4. octanoyl-[acp]:sulfur sulfurtransferase, EC 2.8.1.8
   2 5'-deoxyadenosine + 2 L-methionine zwitterion + Lipoyl-[acp] <-> 2 S-adenosyl-L-methionine + 2 a sulfur acceptor + octanoyl-[acyl-carrier protein]  (intracellular)
   Genes: Solca_4375

Genes: Solca_4375, Solca_4113